Butanoate metabolism - Pseudomonas sp. KU43P
KEGG pathway pskp00650
Organism: Pseudomonas sp. KU43P (Prokaryotes > Bacteria > other Gammaproteobacteria > Pseudomonas)
Genes are placed on KEGG's reference pathway by orthology. The organism may not use every step.
Only part of this genome's gene assignments is listed here.
Class: Metabolism > Carbohydrate metabolism

Ketone body biosynthesis, acetyl-CoA => acetoacetate/3-hydroxybutyrate/acetone (module M00088, partly present):
(1) Acetyl-CoA <=> Acetoacetyl-CoA. 2 Acetyl-CoA <=> CoA + Acetoacetyl-CoA (R00238, EC 2.3.1.9). Catalysed by acetyl-CoA C-acetyltransferase: KU43P_06230.
(2) Acetoacetyl-CoA + Acetyl-CoA => (S)-3-Hydroxy-3-methylglutaryl-CoA. Reaction R01978.
(3) (S)-3-Hydroxy-3-methylglutaryl-CoA => Acetoacetate + Acetyl-CoA. (S)-3-Hydroxy-3-methylglutaryl-CoA <=> Acetyl-CoA + Acetoacetate (R01360, EC 4.1.3.4). Catalysed by hydroxymethylglutaryl-CoA lyase: KU43P_30560.
(4) Acetoacetate <=> (R)-3-Hydroxybutanoate. (R)-3-Hydroxybutanoate + NAD+ <=> Acetoacetate + NADH + H+ (R01361, EC 1.1.1.30). Catalysed by 3-hydroxybutyrate dehydrogenase: bdhA (KU43P_26770).
(5) From the product of step 3: Acetoacetate => Acetone. Reaction R01366.

Further reactions:
  Succinate semialdehyde => Succinate. Succinate semialdehyde + NAD+ + H2O <=> Succinate + NADH + H+ (R00713, EC 1.2.1.16). Catalysed by succinate-semialdehyde dehydrogenase / glutarate-semialdehyde dehydrogenase: gabD (KU43P_50720).
  Succinate semialdehyde => Succinate. Succinate semialdehyde + NADP+ + H2O <=> Succinate + NADPH + H+ (R00714, EC 1.2.1.16, 1.2.1.79). Catalysed by succinate-semialdehyde dehydrogenase / glutarate-semialdehyde dehydrogenase: gabD.
  Succinate <=> Fumarate. Quinone + Succinate <=> Hydroquinone + Fumarate (R02164, EC 1.3.5.1). Catalysed by succinate dehydrogenase flavoprotein subunit: sdhA (KU43P_17350); succinate dehydrogenase iron-sulfur subunit: sdhB (KU43P_17360); succinate dehydrogenase cytochrome b subunit: sdhC (KU43P_17330).
  Pyruvate => (S)-2-Acetolactate. (S)-2-Acetolactate + CO2 <=> 2 Pyruvate (R00226, EC 2.2.1.6). Catalysed by acetolactate synthase I/II/III large subunit: KU43P_41520; acetolactate synthase I/III small subunit: ilvH (KU43P_45930).
  Butanal => Butanoyl-CoA. Butanal + CoA + NAD+ <=> Butanoyl-CoA + NADH + H+ (R01172, EC 1.2.1.10, 1.2.1.87). Catalysed by acetaldehyde dehydrogenase: mhpF_2 (KU43P_25810); acetaldehyde/propanal dehydrogenase: mhpF_1 (KU43P_19450).
  Crotonoyl-CoA => Butanoyl-CoA. Butanoyl-CoA + NAD+ <=> Crotonoyl-CoA + NADH + H+ (R01171, EC 1.3.1.44). Catalysed by enoyl-[acyl-carrier protein] reductase / trans-2-enoyl-CoA reductase (NAD+): fabV (KU43P_45310).
  Crotonoyl-CoA <=> (S)-3-Hydroxybutanoyl-CoA. (S)-3-Hydroxybutanoyl-CoA <=> Crotonoyl-CoA + H2O (R03026, EC 4.2.1.17). Catalysed by enoyl-CoA hydratase: KU43P_25890; 3-hydroxyacyl-CoA dehydrogenase / enoyl-CoA hydratase / 3-hydroxybutyryl-CoA epimerase / enoyl-CoA isomerase: fadB (KU43P_37160).
  (S)-3-Hydroxybutanoyl-CoA <=> Acetoacetyl-CoA. (S)-3-Hydroxybutanoyl-CoA + NAD+ <=> Acetoacetyl-CoA + NADH + H+ (R01975, EC 1.1.1.35). Catalysed by 3-hydroxyacyl-CoA dehydrogenase / enoyl-CoA hydratase / 3-hydroxybutyryl-CoA epimerase / enoyl-CoA isomerase: fadB; 3-hydroxyacyl-CoA dehydrogenase: KU43P_21870.
  (S)-3-Hydroxybutanoyl-CoA <=> (R)-3-Hydroxybutanoyl-CoA (R03276, EC 5.1.2.3). Catalysed by 3-hydroxyacyl-CoA dehydrogenase / enoyl-CoA hydratase / 3-hydroxybutyryl-CoA epimerase / enoyl-CoA isomerase: fadB.
  (R)-3-Hydroxybutanoyl-CoA <=> Poly-beta-hydroxybutyrate. n (R)-3-Hydroxybutanoyl-CoA <=> Poly-beta-hydroxybutyrate + n CoA (R04254, EC 2.3.1.304). Catalysed by poly[(R)-3-hydroxyalkanoate] polymerase subunit PhaC: phaC (KU43P_04000).
